Methane metabolism in Eggerthella sp. 51 9 & CAG:209 (metagenomic species pangenome msp_0800)
Subsystem of Gut microbiome atlas model msp_0800, a genome-scale metabolic model of Eggerthella sp. 51 9 & CAG:209 (metagenomic species pangenome msp_0800). It holds 5 reactions.
The model file names no subsystems; reactions are grouped by the subsystem or pathway that their identifiers have in BiGG, VMH, KEGG or MetaCyc, so a group may be only a fragment of its pathway.

1. D-Fructose-1,6-bisphosphate 1-phosphohydrolase (rxn00549), EC 3.1.3.11
   H2O + D-fructose-1,6-bisphosphate => Phosphate + H+ + D-fructose-6-phosphate  (cytosol)

2. D-Fructose-1,6-bisphosphate D-glyceraldehyde-3-phosphate-lyase (rxn00786), EC 4.1.2.13
   D-fructose-1,6-bisphosphate <=> Glycerone-phosphate + Glyceraldehyde3-phosphate  (cytosol)

3. carbon-monoxide,water:ferredoxin oxidoreductase (rxn07189), EC 1.2.7.4
   H2O + CO + Oxidizedferredoxin <=> CO2 + 3 H+ + Reducedferredoxin  (cytosol)

4. rxn07849, EC 1.2.99.5
   H2O + Formylmethanofuran <=> Formate + Methanofuran  (cytosol)

5. Formate:NADP+ oxidoreductase (rxn00103), EC 1.2.1.43
   NADP + Formate => NADPH + CO2  (cytosol)